C_ramosum (behzadk/ParaGEM): Folate Metabolism
Organism: an organism or community that the file does not name
13 reactions and 4 genes.
The model file names no subsystems; reactions are grouped by the subsystem or pathway that their identifiers have in BiGG, VMH, KEGG or MetaCyc, so a group may be only a fragment of its pathway.

1. Glycolaldehyde dehydrogenase (GCALDD), EC 1.2.1.21
   Glycolaldehyde + H2O + Nicotinamide adenine dinucleotide -> Glycolate + 2 H+ + Nicotinamide adenine dinucleotide - reduced  (cytosol)

2. 2-amino-4-hydroxy-6-hydroxymethyldihydropteridine diphosphokinase (HPPK)
   ATP + 2 Amino 4 hydroxy 6 hydroxymethyl 7 8 dihydropteridine -> AMP + H+ + 2 Amino 4 hydroxy 6 hydroxymethyl 7 8 dihydropteridine diphosphate C7H8N5O8P2  (cytosol)

3. Dihydropteroate synthase (FOLD3), EC 2.5.1.15
   4-Aminobenzoate + 2 Amino 4 hydroxy 6 hydroxymethyl 7 8 dihydropteridine diphosphate C7H8N5O8P2 -> Dihydropteroate + Diphosphate  (cytosol)

4. Methylenetetrahydrofolate dehydrogenase (NADP) (MTHFD), EC 1.5.1.5
   5,10-Methylenetetrahydrofolate + Nicotinamide adenine dinucleotide phosphate <-> 5,10-Methenyltetrahydrofolate + Nicotinamide adenine dinucleotide phosphate - reduced  (cytosol)
   Genes: EDS19474_1

5. Methenyltetrahydrofolate cyclohydrolase (MTHFC), EC 3.5.4.9
   H2O + 5,10-Methenyltetrahydrofolate <-> 10-Formyltetrahydrofolate + H+  (cytosol)
   Genes: EDS18373_1 or EDS19474_1

6. Tetrahydrofolate aminomethyltransferase (THFAT), EC 2.1.2.10
   H2O + 5,10-Methenyltetrahydrofolate -> 5-Formyltetrahydrofolate + H+  (cytosol)

7. 5-Formyltetrahydrofolate (GLUFT), EC 2.1.2.5
   5-Formyltetrahydrofolate + L-Glutamate + H+ -> 5,6,7,8-Tetrahydrofolate + N-Formyl-L-glutamate  (cytosol)

8. Formate-tetrahydrofolate ligase (FTHFLi), EC 6.3.4.3
   ATP + Formate + 5,6,7,8-Tetrahydrofolate -> 10-Formyltetrahydrofolate + ADP + Phosphate  (cytosol)
   Genes: EDS18373_1 or EDS19474_1

9. 5,10-methylenetetrahydrofolate reductase (NADH) (MTHFR2), EC 1.5.1.20
   2 H+ + 5,10-Methylenetetrahydrofolate + Nicotinamide adenine dinucleotide - reduced -> 5-Methyltetrahydrofolate + Nicotinamide adenine dinucleotide  (cytosol)
   Genes: EDS19339_1

10. 5,10-methylenetetrahydrofolate reductase (NADH) (MTHFR2_1), EC 1.5.1.20
   H+ + 5,10-Methylenetetrahydrofolate + Nicotinamide adenine dinucleotide - reduced -> 5-Methyltetrahydrofolate + Nicotinamide adenine dinucleotide  (cytosol)
   Genes: EDS19339_1

11. 5 10 methylenetetrahydrofolatereductase  NADPH (MTHFR3), EC 1.5.1.20
   2 H+ + 5,10-Methylenetetrahydrofolate + Nicotinamide adenine dinucleotide phosphate - reduced -> 5-Methyltetrahydrofolate + Nicotinamide adenine dinucleotide phosphate  (cytosol)
   Genes: EDS19339_1

12. Dihydrofolate reductase (DHFOR2)
   7,8-Dihydrofolate + Nicotinamide adenine dinucleotide phosphate <-> Nicotinamide adenine dinucleotide phosphate - reduced + Folate  (cytosol)
   Genes: EDS17395_1

13. Folate reductase (FOLR2), EC 1.5.1.3
   Nicotinamide adenine dinucleotide phosphate - reduced + Folate -> 7,8-Dihydrofolate + Nicotinamide adenine dinucleotide phosphate  (cytosol)
   Genes: EDS17395_1